Transport, extracellular in Staphylococcus epidermidis VCU129 (part 2 of 2)
Subsystem of AGORA2 Staphylococcus epidermidis VCU129, a genome-scale metabolic model of Staphylococcus epidermidis VCU129, version 2.01. It holds 173 reactions and 143 genes.

reaction | equation | compartment | EC | gene rule | PMID
Glycyl-L-methionine transport via ABC system | ATP [cytosol] + Glycyl-L-methionine [extracellular space] + H2O [cytosol] → ADP [cytosol] + Glycyl-L-methionine [cytosol] + H+ [cytosol] + phosphate [cytosol] | several | - | SEVCU129_RS01810 or SEVCU129_RS01800 or SEVCU129_RS01805 or SEVCU129_RS06335 or SEVCU129_RS01815 | -
Glycyl-L-phenylalanine transport via ABC system | ATP [cytosol] + Glycylphenylalanine [extracellular space] + H2O [cytosol] → ADP [cytosol] + Glycylphenylalanine [cytosol] + H+ [cytosol] + phosphate [cytosol] | several | - | SEVCU129_RS01810 or SEVCU129_RS01800 or SEVCU129_RS01805 or SEVCU129_RS06335 or SEVCU129_RS01815 | -
Glycyl-L-proline transport via ABC system | ATP [cytosol] + Glycylproline [extracellular space] + H2O [cytosol] → ADP [cytosol] + Glycylproline [cytosol] + H+ [cytosol] + phosphate [cytosol] | several | - | SEVCU129_RS01810 or SEVCU129_RS01800 or SEVCU129_RS01805 or SEVCU129_RS06335 or SEVCU129_RS01815 | -
Glycyl-L-tyrosine transport via ABC system | ATP [cytosol] + Glycyl-L-tyrosine [extracellular space] + H2O [cytosol] → ADP [cytosol] + Glycyl-L-tyrosine [cytosol] + H+ [cytosol] + phosphate [cytosol] | several | - | SEVCU129_RS01810 or SEVCU129_RS01800 or SEVCU129_RS01805 or SEVCU129_RS06335 or SEVCU129_RS01815 | -
Glycine Reversible Transport via Proton Symport | Glycine [extracellular space] + H+ [extracellular space] ⇌ Glycine [cytosol] + H+ [cytosol] | several | - | 904345.3.2153_7.peg or 904345.3.26_7.peg or 904345.3.491_7.peg | -
H2O Transport via Diffusion | H2O [extracellular space] ⇌ H2O [cytosol] | several | - | - | -
Heme transport via ABC system | ATP [cytosol] + H2O [cytosol] + Protoheme [extracellular space] → ADP [cytosol] + H+ [cytosol] + Protoheme [cytosol] + phosphate [cytosol] | several | 3.6.3.41 | SEVCU129_RS03250 and SEVCU129_RS03255 and SEVCU129_RS03245 | -
Mercury (Hg+2) ABC transporter | ATP [cytosol] + H2O [cytosol] + Hg2+ [cytosol] → ADP [cytosol] + H+ [cytosol] + Hg2+ [extracellular space] + phosphate [cytosol] | several | - | SEVCU129_RS01620 or SEVCU129_RS00805 | -
Transport of L-Histidine by Y+ Transporter | L-histidine [cytosol] ⇌ L-histidine [extracellular space] | several | - | 904345.3.589_16.peg | -
Hydroxymethylpyrimidine transport via ABC | 4-Amino-5-hydroxymethyl-2-methylpyrimidine [extracellular space] + ATP [cytosol] + H2O [cytosol] → 4-Amino-5-hydroxymethyl-2-methylpyrimidine [cytosol] + ADP [cytosol] + H+ [cytosol] + phosphate [cytosol] | several | - | 904345.3.1781_26.peg or 904345.3.1782_29.peg or 904345.3.1783_28.peg | -
L-isoleucine reversible transport via proton symport | H+ [extracellular space] + L-isoleucine [extracellular space] ⇌ H+ [cytosol] + L-isoleucine [cytosol] | several | - | SEVCU129_RS06380 or SEVCU129_RS04580 or SEVCU129_RS10260 | -
Transport of L-Isoleucine  via Sodium Symport | L-isoleucine [extracellular space] + Sodium [extracellular space] → L-isoleucine [cytosol] + Sodium [cytosol] | several | - | 904345.3.208_27.peg or 904345.3.998_27.peg | -
Indole-3-pyruvate decarboxylase | H+ + Indolepyruvate ⇌ CO2 + indol-3-ylacetaldehyde | cytosol | 4.1.1.43, 4.1.1.74 | SEVCU129_RS10805 | -
Inosine Transport in via Proton Symport, Reversible | H+ [extracellular space] + Inosine [extracellular space] ⇌ H+ [cytosol] + Inosine [cytosol] | several | - | SEVCU129_RS03935 | -
Lactose transport via PEP:Pyr PTS | Lactose [extracellular space] + Phosphoenolpyruvate [cytosol] → Lactose 6-phosphate [cytosol] + Pyruvate [cytosol] | several | 2.8.3.1 | SEVCU129_RS03180 or SEVCU129_RS03175 or SEVCU129_RS03180 | -
L-leucine reversible transport via proton symport | H+ [extracellular space] + L-leucine [extracellular space] ⇌ H+ [cytosol] + L-leucine [cytosol] | several | - | SEVCU129_RS04580 or SEVCU129_RS06380 or SEVCU129_RS10260 | -
Transport of L-Leucine via Sodium Symport | L-leucine [extracellular space] + Sodium [extracellular space] → L-leucine [cytosol] + Sodium [cytosol] | several | - | 904345.3.208_27.peg or 904345.3.998_27.peg | -
L-Lactate Reversible Transport via Proton Symport | H+ [extracellular space] + L-lactate [extracellular space] ⇌ H+ [cytosol] + L-lactate [cytosol] | several | - | WP_002491044.1 or SEVCU129_RS08610 | -
na1[c]/malate symporter | L-malate [extracellular space] + Sodium [extracellular space] ⇌ L-malate [cytosol] + Sodium [cytosol] | several | - | SEVCU129_RS06550 | -
L-malate reversible transport via proton symport | H+ [extracellular space] + L-malate [extracellular space] ⇌ H+ [cytosol] + L-malate [cytosol] | several | - | SEVCU129_RS06550 | -
maltose transport via ABC system | ATP [cytosol] + H2O [cytosol] + Maltose [extracellular space] → ADP [cytosol] + H+ [cytosol] + Maltose [cytosol] + phosphate [cytosol] | several | 3.6.3.19 | SEVCU129_RS10180 | -
maltose transport via PEP:Pyr PTS | Maltose [extracellular space] + Phosphoenolpyruvate [cytosol] → Maltose 6-phosphate [cytosol] + Pyruvate [cytosol] | several | - | unknown genes and SEVCU129_RS02725 | -
Mannose-6-phosphate transport via phosphate antiport | D-Mannose 6-phosphate [extracellular space] + 2 phosphate [cytosol] → D-Mannose 6-phosphate [cytosol] + 2 phosphate [extracellular space] | several | - | SEVCU129_RS06175 | -
mannose transport via ABC transporter | ATP [cytosol] + H2O [cytosol] + D-Mannose [extracellular space] → ADP [cytosol] + H+ [cytosol] + D-Mannose [cytosol] + phosphate [cytosol] | several | - | - | -
D-mannose transport via PEP:Pyr PTS | D-Mannose [extracellular space] + Phosphoenolpyruvate [cytosol] → D-Mannose 6-phosphate [cytosol] + Pyruvate [cytosol] | several | - | SEVCU129_RS10735 and SEVCU129_RS10735 and SEVCU129_RS02725 and SEVCU129_RS10735 and unknown gene | -
L-methionyl-L-alanine transport via ABC system | ATP [cytosol] + H2O [cytosol] + L-methionyl-L-alanine [extracellular space] → ADP [cytosol] + H+ [cytosol] + L-methionyl-L-alanine [cytosol] + phosphate [cytosol] | several | - | SEVCU129_RS01810 or SEVCU129_RS01800 or SEVCU129_RS01805 or SEVCU129_RS06335 or SEVCU129_RS01815 | -
D-methionine transport via ABC system | ATP [cytosol] + H2O [cytosol] + D-Methionine [extracellular space] → ADP [cytosol] + H+ [cytosol] + D-Methionine [cytosol] + phosphate [cytosol] | several | - | (SEVCU129_RS00995 or SEVCU129_RS07125) and (SEVCU129_RS07130 or WP_002468872.1 or SEVCU129_RS00990 or WP_002491721.1) and unknown gene | -
L-methionine S-oxide transport via ABC system | ATP [cytosol] + H2O [cytosol] + L-Methionine Sulfoxide [extracellular space] → ADP [cytosol] + H+ [cytosol] + L-Methionine Sulfoxide [cytosol] + phosphate [cytosol] | several | - | (SEVCU129_RS00995 or SEVCU129_RS07125) and (WP_002468872.1 or SEVCU129_RS07130 or WP_002491721.1 or SEVCU129_RS00990) and unknown gene | -
L-methionine R-oxide transport via ABC system | ATP [cytosol] + H2O [cytosol] + L-methionine-R-sulfoxide [extracellular space] → ADP [cytosol] + H+ [cytosol] + L-methionine-R-sulfoxide [cytosol] + phosphate [cytosol] | several | - | (SEVCU129_RS00990 or WP_002491721.1 or SEVCU129_RS07130 or WP_002468872.1) and unknown gene and (SEVCU129_RS07125 or SEVCU129_RS00995) | -
L-methionine transport via ABC system | ATP [cytosol] + H2O [cytosol] + L-methionine [extracellular space] → ADP [cytosol] + H+ [cytosol] + L-methionine [cytosol] + phosphate [cytosol] | several | - | 904345.3.2070_23.peg or 904345.3.2072_25.peg or 904345.3.843_25.peg or 904345.3.844_24.peg or 904345.3.845_23.peg | -
L-methionine reversible transport via proton symport | H+ [extracellular space] + L-methionine [extracellular space] ⇌ H+ [cytosol] + L-methionine [cytosol] | several | - | 904345.3.581.peg | -
Menaquinone Secretion/ Uptake (Menaquinone 8) | Menaquinone 8 [cytosol] ⇌ Menaquinone 8 [extracellular space] | several | - | - | -
mannitol transport via PEP:Pyr PTS | D-Mannitol [extracellular space] + Phosphoenolpyruvate [cytosol] → D-Mannitol 1-phosphate [cytosol] + Pyruvate [cytosol] | several | - | unknown genes and SEVCU129_RS02725 and unknown gene | -
manganese transport via ABC system | ATP [cytosol] + H2O [cytosol] + Mn2+ [extracellular space] → ADP [cytosol] + H+ [cytosol] + Mn2+ [cytosol] + phosphate [cytosol] | several | 3.6.3.35 | unknown gene and SEVCU129_RS04505 and SEVCU129_RS04500 and SEVCU129_RS04510 | -
manganese transport in via proton symport | H+ [extracellular space] + Mn2+ [extracellular space] → H+ [cytosol] + Mn2+ [cytosol] | several | - | SEVCU129_RS02620 | -
Menaquinone 7 secretion | Menaquinone 7 [cytosol] → Menaquinone 7 [extracellular space] | several | - | - | -
Nicotinic acid transport by proton symport reversible | H+ [cytosol] + Nicotinate [cytosol] ⇌ H+ [extracellular space] + Nicotinate [extracellular space] | several | - | - | -
sodium transport out via proton antiport | H+ [extracellular space] + Sodium [cytosol] → H+ [cytosol] + Sodium [extracellular space] | several | - | SEVCU129_RS09155 or (SEVCU129_RS01885 or SEVCU129_RS04495) or ((WP_002447286.1 or SEVCU129_RS08280) and (SEVCU129_RS01885 or SEVCU129_RS04495)) | -
Transport of Ammonium ion | Ammonium [extracellular space] ⇌ Ammonium [cytosol] | several | 3.2.1.18 | - | -
nitrate transport in via nitrite antiport | Nitrite [cytosol] + Nitrate [extracellular space] → Nitrite [extracellular space] + Nitrate [cytosol] | several | - | 904345.3.522_9.peg | -
O2 transport in via diffusion | O2 [extracellular space] → O2 [cytosol] | several | - | - | -
Oxalate secretion by diffusion | oxalate(2-) [cytosol] → oxalate(2-) [extracellular space] | several | - | - | -
Lead (Pb+2) ABC transporter | ATP [cytosol] + H2O [cytosol] + Lead [cytosol] → ADP [cytosol] + H+ [cytosol] + Lead [extracellular space] + phosphate [cytosol] | several | - | SEVCU129_RS01620 or SEVCU129_RS00805 | -
pimelate transport via diffusion, reversible | Pimelate [extracellular space] ⇌ Pimelate [cytosol] | several | - | - | -
phosphate transport via ABC system | ATP [cytosol] + H2O [cytosol] + phosphate [extracellular space] → ADP [cytosol] + H+ [cytosol] + 2 phosphate [cytosol] | several | 3.6.3.27 | SEVCU129_RS05780 and SEVCU129_RS05775 and SEVCU129_RS05790 and SEVCU129_RS05785 | -
Transport of Orthophosphate | H+ [extracellular space] + phosphate [extracellular space] ⇌ H+ [cytosol] + phosphate [cytosol] | several | 3.2.1.18 | SEVCU129_RS04625 | -
Pantothenate sodium symporter | Sodium [extracellular space] + (R)-Pantothenate [extracellular space] → Sodium [cytosol] + (R)-Pantothenate [cytosol] | several | - | 904345.3.1559_1.peg or 904345.3.1949.peg | -
Diphosphate export via proton symport | H+ [cytosol] + Diphosphate [cytosol] → H+ [extracellular space] + Diphosphate [extracellular space] | several | - | SEVCU129_RS04625 | -
proline transporter | Sodium [extracellular space] + L-proline [extracellular space] ⇌ Sodium [cytosol] + L-proline [cytosol] | several | - | SEVCU129_RS03515 or SEVCU129_RS01575 | -
Putrescine-ABC transport | ATP [cytosol] + H2O [cytosol] + Putrescine [extracellular space] → ADP [cytosol] + H+ [cytosol] + phosphate [cytosol] + Putrescine [cytosol] | several | 3.6.3.31 | unknown genes and SEVCU129_RS02635 and SEVCU129_RS02645 and SEVCU129_RS02650 and SEVCU129_RS02640 and unknown gene | -
Pyridoxal transport via ECF transporter | ATP [cytosol] + H2O [cytosol] + Pyridoxal [extracellular space] → ADP [cytosol] + H+ [cytosol] + phosphate [cytosol] + Pyridoxal [cytosol] | several | - | - | -
riboflavin transport in via proton symport reversible | H+ [extracellular space] + Riboflavin [extracellular space] ⇌ H+ [cytosol] + Riboflavin [cytosol] | several | - | SEVCU129_RS09880 | -
Riboflavin Transport (ATP Dependent) | ATP [cytosol] + H2O [cytosol] + Riboflavin [extracellular space] → ADP [cytosol] + H+ [cytosol] + phosphate [cytosol] + Riboflavin [cytosol] | several | - | 904345.3.284.peg | -
salicin transport via PEP:Pyr PTS | Phosphoenolpyruvate [cytosol] + Salicin [extracellular space] → Pyruvate [cytosol] + Salicin 6-phosphate [cytosol] | several | - | unknown genes and SEVCU129_RS02725 | -
D sorbitol transport via PEPPyr PTS | Phosphoenolpyruvate [cytosol] + D-glucitol [extracellular space] → Pyruvate [cytosol] + D-Sorbitol 6-phosphate [cytosol] | several | - | SEVCU129_RS02725 and unknown genes | -
L-serine reversible transport via proton symport | H+ [extracellular space] + L-serine [extracellular space] ⇌ H+ [cytosol] + L-serine [cytosol] | several | - | SEVCU129_RS08860 or SEVCU129_RS11140 or SEVCU129_RS00575 | -
Siroheme transport via ABC system | ATP [cytosol] + H2O [cytosol] + Siroheme [extracellular space] → ADP [cytosol] + H+ [cytosol] + phosphate [cytosol] + Siroheme [cytosol] | several | - | - | -
sulfate transport in via proton symport | H+ [extracellular space] + sulfate [extracellular space] ⇌ H+ [cytosol] + sulfate [cytosol] | several | - | - | -
spermidine transport via ABC system | ATP [cytosol] + H2O [cytosol] + Spermidine [extracellular space] → ADP [cytosol] + H+ [cytosol] + phosphate [cytosol] + Spermidine [cytosol] | several | 3.6.3.31 | SEVCU129_RS02650 and SEVCU129_RS02640 and unknown genes and SEVCU129_RS02635 and SEVCU129_RS02645 and unknown gene | -
succinate transport via proton symport | H+ [extracellular space] + Succinate [extracellular space] ⇌ H+ [cytosol] + Succinate [cytosol] | several | - | - | -
sucrose transport via PEP:Pyr PTS | Phosphoenolpyruvate [cytosol] + Sucrose [extracellular space] → Pyruvate [cytosol] + Sucrose 6-phosphate [cytosol] | several | 2.7.1.69 | SEVCU129_RS02725 and SEVCU129_RS08660 and unknown gene and SEVCU129_RS08660 | -
Thymidine Transport in via Proton Symport Reversible | H+ [extracellular space] + Thymidine [extracellular space] ⇌ H+ [cytosol] + Thymidine [cytosol] | several | - | SEVCU129_RS03935 | -
thiamine transport via ABC system | ATP [cytosol] + H2O [cytosol] + Thiamin [extracellular space] → ADP [cytosol] + H+ [cytosol] + phosphate [cytosol] + Thiamin [cytosol] | several | - | 904345.3.963_23.peg | -
L-threonine reversible transport via proton symport | H+ [extracellular space] + L-threonine [extracellular space] ⇌ H+ [cytosol] + L-threonine [cytosol] | several | - | - | -
trehalose transport via PEP:Pyr PTS | Phosphoenolpyruvate [cytosol] + Trehalose [extracellular space] → Pyruvate [cytosol] + alpha,alpha-Trehalose 6-phosphate [cytosol] | several | 2.7.1.69 | SEVCU129_RS02725 and unknown genes | -
uracil transport in via proton symport | H+ [extracellular space] + uracil [extracellular space] → H+ [cytosol] + uracil [cytosol] | several | - | SEVCU129_RS05045 | -
Urea Transport via Facilitate Diffusion | Urea [extracellular space] ⇌ Urea [cytosol] | several | - | SEVCU129_RS02815 | -
Uridine Transport in via Proton Symport Reversible | H+ [extracellular space] + Uridine [extracellular space] ⇌ H+ [cytosol] + Uridine [cytosol] | several | - | SEVCU129_RS03935 | -
L-valine reversible transport via proton symport | H+ [extracellular space] + L-valine [extracellular space] ⇌ H+ [cytosol] + L-valine [cytosol] | several | - | SEVCU129_RS10260 or SEVCU129_RS06380 or SEVCU129_RS04580 | -
L-Valine Transport in via Sodium Symport | Sodium [extracellular space] + L-valine [extracellular space] → Sodium [cytosol] + L-valine [cytosol] | several | - | 904345.3.208_27.peg or 904345.3.998_27.peg | -
xanthine transport in via proton symport | H+ [extracellular space] + Xanthine [extracellular space] → H+ [cytosol] + Xanthine [cytosol] | several | - | 904345.3.2044.peg | -
Major Facilitator (Mfs) Tcdb:2.A.18.6.3 | L-glutamate [extracellular space] + Sodium [extracellular space] → L-glutamate [cytosol] + Sodium [cytosol] | several | - | WP_002491075.1 or SEVCU129_RS08510 | -
Y+Lat2 Utilized Transport | L-arginine [extracellular space] + Ornithine [cytosol] ⇌ L-arginine [cytosol] + Ornithine [extracellular space] | several | - | 904345.3.106.peg or 904345.3.988.peg | -
Major Facilitator(MFS) TCDB:2.A.1.14.6 | Chloride [extracellular space] ⇌ Chloride [cytosol] | several | - | - | -
7-Aminoclonazepam transport, reversible, hypothetical reaction | 7-Aminoclonazepam [extracellular space] ⇌ 7-Aminoclonazepam [cytosol] | several | - | - | -
7-Amino Nitrozepam transport, reversible, hypothetical reaction | 7-Amino Nitrozepam [extracellular space] ⇌ 7-Amino Nitrozepam [cytosol] | several | - | - | -
Chloramphenicol transport, reversible, hypothetical reaction | Chloramphenicol [extracellular space] ⇌ Chloramphenicol [cytosol] | several | - | - | -
Clonazepam transport, reversible, hypothetical reaction | Clonazepam [extracellular space] ⇌ Clonazepam [cytosol] | several | - | - | -
Nitrosochloramphenicol transport, reversible, hypothetical reaction | Nitrosochloramphenicol [extracellular space] ⇌ Nitrosochloramphenicol [cytosol] | several | - | - | -
Nitrazepam transport, reversible, hypothetical reaction | Nitrazepam, Benzalin, Neozepam [extracellular space] ⇌ Nitrazepam, Benzalin, Neozepam [cytosol] | several | - | - | -
Copper transport via ABC system | ATP [cytosol] + Cu2+ [extracellular space] + H2O [cytosol] → ADP [cytosol] + Cu2+ [cytosol] + H+ [cytosol] + phosphate [cytosol] | several | 3.6.3.4 | SEVCU129_RS09400 or WP_002491680.1 or WP_002491036.1 or WP_001832797.1 or SEVCU129_RS00805 or SEVCU129_RS01620 | -
Copper export via ATPase | ATP [cytosol] + Cu2+ [cytosol] + H2O [cytosol] → ADP [cytosol] + Cu2+ [extracellular space] + H+ [cytosol] + phosphate [cytosol] | several | 3.6.3, 3.6.3.4 | SEVCU129_RS00805 or SEVCU129_RS01620 or WP_002491036.1 or SEVCU129_RS09400 or WP_002491680.1 or WP_001832797.1 | -
Folate Transport by ABCa11 | ATP [cytosol] + Folate [cytosol] + H2O [cytosol] → ADP [cytosol] + Folate [extracellular space] + H+ [cytosol] + phosphate [cytosol] | several | - | 904345.3.1637_26.peg or 904345.3.1638_27.peg or 904345.3.1639_27.peg | -
Folate transport via ECF transporter | ATP [cytosol] + Folate [extracellular space] + H2O [cytosol] → ADP [cytosol] + Folate [cytosol] + H+ [cytosol] + phosphate [cytosol] | several | - | - | -
magnesium transport via ABC system | ATP [cytosol] + H2O [cytosol] + magnesium [extracellular space] → ADP [cytosol] + H+ [cytosol] + magnesium [cytosol] + phosphate [cytosol] | several | 3.6.3.2 | - | -
magnesium transport in/out via permease (no H+) | magnesium [cytosol] ⇌ magnesium [extracellular space] | several | - | WP_002491619.1 or (SEVCU129_RS08655 or SEVCU129_RS08520) | -
D-ribose transport out via ABC system | ATP [cytosol] + H2O [cytosol] + D-ribose [cytosol] → ADP [cytosol] + H+ [cytosol] + phosphate [cytosol] + D-ribose [extracellular space] | several | - | unknown genes and SEVCU129_RS09250 | -
D-ribose transport via ABC system | ATP [cytosol] + H2O [cytosol] + D-ribose [extracellular space] → ADP [cytosol] + H+ [cytosol] + phosphate [cytosol] + D-ribose [cytosol] | several | 3.6.3.17 | (SEVCU129_RS09250 and unknown genes or SEVCU129_RS09255 | -